Cardiolipin Biosynthesis CL(a-13:0/i-20:0/a-17:0/i-24:0)[rac] (SMP0526743)

Organism: Mus musculus
Category: Metabolite Pathway / Metabolic

Summary:
Cardiolipin (CL) is an important component of the inner mitochondrial membrane where it constitutes about 20% of the total lipid composition. It is essential for the optimal function of numerous enzymes that are involved in mitochondrial energy metabolism (Wikipedia). Cardiolipin biosynthesis occurs mainly in the mitochondria, but there also exists an alternative synthesis route for CDP-diacylglycerol that takes place in the endoplasmic reticulum. This second route may supplement this pathway. All membrane-localized enzymes are coloured dark green in the image. First, dihydroxyacetone phosphate (or glycerone phosphate) from glycolysis is used by the cytosolic enzyme glycerol-3-phosphate dehydrogenase [NAD(+)] to synthesize sn-glycerol 3-phosphate. Second, the mitochondrial outer membrane enzyme glycerol-3-phosphate acyltransferase esterifies an acyl-group to the sn-1 position of sn-glycerol 3-phosphate to form 1-acyl-sn-glycerol 3-phosphate (lysophosphatidic acid or LPA). Third, the enzyme 1-acyl-sn-glycerol-3-phosphate acyltransferase converts LPA into phosphatidic acid (PA or 1,2-diacyl-sn-glycerol 3-phosphate) by esterifying an acyl-group to the sn-2 position of the glycerol backbone. PA is then transferred to the inner mitochondrial membrane to continue cardiolipin synthesis. Fourth, magnesium-dependent phosphatidate cytidylyltransferase catalyzes the conversion of PA into CDP-diacylglycerol. Fifth, CDP-diacylglycerol--glycerol-3-phosphate 3-phosphatidyltransferase synthesizes phosphatidylglycerophosphate (PGP). Sixth, phosphatidylglycerophosphatase and protein-tyrosine phosphatase dephosphorylates PGP to form phosphatidylglycerol (PG). Last, cardiolipin synthase catalyzes the synthesis of cardiolipin by transferring a phosphatidyl group from a second CDP-diacylglycerol to PG. It requires a divalent metal cation cofactor.

Reactions among these elements:
1. Dihydroxyacetone phosphate + NADH => Glycerol 3-phosphate + NAD; catalyst: Glycerol-3-phosphate dehydrogenase [NAD(+)], cytoplasmic (Gpd1)
2. Anteisotridecanoyl-CoA + Glycerol 3-phosphate => Coenzyme A + LysoPA(a-13:0/0:0); catalyst: Glycerol-3-phosphate acyltransferase
3. LysoPA(a-13:0/0:0) + Isoeicosanoyl-CoA => PA(a-13:0/i-20:0) + Coenzyme A; catalyst: 1-Acyl-sn-glycerol-3-phosphate acyltransferase epsilon
4. Cytidine triphosphate + PA(a-13:0/i-20:0) => Pyrophosphate + CDP-DG(a-13:0/i-20:0); catalyst: Phosphatidate cytidylyltransferase 2
5. CDP-DG(a-13:0/i-20:0) + Glycerol 3-phosphate => PGP(a-13:0/i-20:0) + Cytidine monophosphate; catalyst: CDP-diacylglycerol--glycerol-3-phosphate 3-phosphatidyltransferase, mitochondrial

Proteins:
Glycerol-3-phosphate dehydrogenase [NAD(+)], cytoplasmic (Gpd1, P13707); Glycerol-3-phosphate dehydrogenase [NAD(+)], cytoplasmic (Gpd1, Q5DTS5); 1-Acyl-sn-glycerol-3-phosphate acyltransferase epsilon (Agpat5, Q9D1E8); 1-acyl-sn-glycerol-3-phosphate acyltransferase epsilon (Agpat5, Q8CGN6); Phosphatidate cytidylyltransferase 2 (Cds2, Q99L43); Phosphatidate cytidylyltransferase 2 (Cds2, Q6NSU1); CDP-diacylglycerol--glycerol-3-phosphate 3-phosphatidyltransferase, mitochondrial (Pgs1, Q8BHF7); CDP-diacylglycerol--glycerol-3-phosphate 3-phosphatidyltransferase, mitochondrial (Pgs1, Q8R4R7); Phosphatidylglycerophosphatase and protein-tyrosine phosphatase 1 (Ptpmt1, Q66GT5); Phosphatidylglycerophosphatase and protein-tyrosine phosphatase 1 (Ptpmt1, Q9D622); Glycerol-3-phosphate acyltransferase; Cardiolipin synthase

Genes in the diagram:
Gpam, Crls1

Metabolites:
Anteisotridecanoyl-CoA; CDP-DG(a-13:0/i-20:0); CDP-DG(a-17:0/i-24:0); Coenzyme A; Cytidine monophosphate; Cytidine triphosphate; Dihydroxyacetone phosphate; Glycerol 3-phosphate; Hydrogen Ion; Isoeicosanoyl-CoA; LysoPA(a-13:0/0:0); NAD; NADH; PA(a-13:0/i-20:0); PG(16:0/16:0); PGP(a-13:0/i-20:0); Phosphate; Pyrophosphate; Water

References:
PMID 3027100, PMID 3755721, PMID 3015943, PMID 1721057, PMID 16682971, PMID 16141072